Pathway: Biosynthesis of cofactors - Micromonospora sp. HM134 (part 2 of 2)
KEGG pathway mich01240
Organism: Micromonospora sp. HM134 (Prokaryotes > Bacteria > Actinomycetota > Micromonospora)
Projected from a reference pathway through KEGG orthologs, so not all of it need apply to this organism.

Cobalamin biosynthesis, cobyrinate a,c-diamide => cobalamin (module M00122, partly present)
Step 6: New starting compound: Dimethylbenzimidazole => N1-(5-Phospho-alpha-D-ribosyl)-5,6-dimethylbenzimidazole. Nicotinate D-ribonucleotide + Dimethylbenzimidazole <=> Nicotinate + N1-(5-Phospho-alpha-D-ribosyl)-5,6-dimethylbenzimidazole + H+ (R04148, EC 2.4.2.21). Catalysed by nicotinate-nucleotide--dimethylbenzimidazole phosphoribosyltransferase: FJK98_24345, FJK98_26235.
Step 7: N1-(5-Phospho-alpha-D-ribosyl)-5,6-dimethylbenzimidazole => alpha-Ribazole. N1-(5-Phospho-alpha-D-ribosyl)-5,6-dimethylbenzimidazole + H2O <=> alpha-Ribazole + Orthophosphate (R04594, EC 3.1.3.73). Catalysed by ribonuclease H / adenosylcobalamin/alpha-ribazole phosphatase: FJK98_24730.
Step 8: Adenosine-GDP-cobinamide + alpha-Ribazole => Cobamide coenzyme. Cobamide coenzyme + GMP <=> Adenosine-GDP-cobinamide + alpha-Ribazole (R05223, EC 2.7.8.26). Catalysed by adenosylcobinamide-GDP ribazoletransferase: cobS (FJK98_24350).

De novo pyrimidine biosynthesis, glutamine (+ PRPP) => UMP (module M00051, partly present)
Step 1: L-Glutamine => Carbamoyl phosphate. 2 ATP + L-Glutamine + HCO3- + H2O <=> 2 ADP + Orthophosphate + L-Glutamate + Carbamoyl phosphate (R00575, EC 6.3.5.5). Catalysed by carbamoyl-phosphate synthase large subunit: carB (FJK98_10950); carbamoyl-phosphate synthase small subunit: carA (FJK98_10945).
Step 2: Carbamoyl phosphate => N-Carbamoyl-L-aspartate. Carbamoyl phosphate + L-Aspartate <=> Orthophosphate + N-Carbamoyl-L-aspartate (R01397, EC 2.1.3.2). Catalysed by aspartate carbamoyltransferase catalytic subunit: FJK98_10935.
Step 3: N-Carbamoyl-L-aspartate => (S)-Dihydroorotate. (S)-Dihydroorotate + H2O <=> N-Carbamoyl-L-aspartate (R01993, EC 3.5.2.3). Catalysed by dihydroorotase: FJK98_10940, FJK98_14385.
Step 4: (S)-Dihydroorotate => Orotate. (S)-Dihydroorotate + Quinone <=> Orotate + Hydroquinone (R01868, EC 1.3.5.2). Catalysed by dihydroorotate dehydrogenase: FJK98_10955.
Step 5: Orotate + 5-Phospho-alpha-D-ribose 1-diphosphate => Orotidine 5'-phosphate. Orotidine 5'-phosphate + Diphosphate <=> Orotate + 5-Phospho-alpha-D-ribose 1-diphosphate (R01870, EC 2.4.2.10). Catalysed by orotate phosphoribosyltransferase: FJK98_00785.
Step 6: Orotidine 5'-phosphate => UMP. Orotidine 5'-phosphate <=> UMP + CO2 (R00965, EC 4.1.1.23). Catalysed by orotidine-5'-phosphate decarboxylase: pyrF (FJK98_10965).

Thiamine biosynthesis, prokaryotes, AIR (+ DXP/glycine) => TMP/TPP (module M00895, partly present)
Step 1: Sulfur-carrier protein => Adenylyl-[sulfur-carrier protein]. Reaction R07459. No gene is listed for this step.
Step 2: Adenylyl-[sulfur-carrier protein] => Thiocarboxy-[sulfur-carrier protein]. Reaction R07461. No gene is listed for this step.
Step 3: New starting compound: Glycine => Iminoglycine. Glycine + Oxygen <=> Iminoglycine + Hydrogen peroxide (R07463, EC 1.4.3.19). Catalysed by glycine oxidase: thiO (FJK98_28695).
Step 4: 1-Deoxy-D-xylulose 5-phosphate + Iminoglycine + Thiocarboxy-[sulfur-carrier protein] => 2-[(2R,5Z)-2-Carboxy-4-methylthiazol-5(2H)-ylidene]ethyl phosphate. 1-Deoxy-D-xylulose 5-phosphate + Iminoglycine + Thiocarboxy-[sulfur-carrier protein] <=> 2-[(2R,5Z)-2-Carboxy-4-methylthiazol-5(2H)-ylidene]ethyl phosphate + Sulfur-carrier protein + 2 H2O (R10247, EC 2.8.1.10). Catalysed by thiazole synthase: FJK98_28685.
Step 5: 2-[(2R,5Z)-2-Carboxy-4-methylthiazol-5(2H)-ylidene]ethyl phosphate => 2-(2-Carboxy-4-methylthiazol-5-yl)ethyl phosphate. Reaction R09977. No gene is listed for this step.
Step 6: New starting compound: Aminoimidazole ribotide => 4-Amino-2-methyl-5-(phosphooxymethyl)pyrimidine. Aminoimidazole ribotide + S-Adenosyl-L-methionine <=> 4-Amino-2-methyl-5-(phosphooxymethyl)pyrimidine + 5'-Deoxyadenosine + L-Methionine + Formate + CO (R03472, EC 4.1.99.17). Catalysed by phosphomethylpyrimidine synthase: thiC (FJK98_28670).
Step 7: 4-Amino-2-methyl-5-(phosphooxymethyl)pyrimidine => 4-Amino-5-hydroxymethyl-2-methylpyrimidine diphosphate. ATP + 4-Amino-2-methyl-5-(phosphooxymethyl)pyrimidine <=> ADP + 4-Amino-5-hydroxymethyl-2-methylpyrimidine diphosphate (R04509, EC 2.7.4.7). Catalysed by hydroxymethylpyrimidine/phosphomethylpyrimidine kinase: thiD (FJK98_28675).
Step 8: 4-Amino-5-hydroxymethyl-2-methylpyrimidine diphosphate + 2-(2-Carboxy-4-methylthiazol-5-yl)ethyl phosphate => Thiamin monophosphate. 4-Amino-5-hydroxymethyl-2-methylpyrimidine diphosphate + 2-(2-Carboxy-4-methylthiazol-5-yl)ethyl phosphate <=> Thiamin monophosphate + Diphosphate + CO2 (R10712, EC 2.5.1.3). Catalysed by thiamine-phosphate pyrophosphorylase: FJK98_28680, thiE (FJK98_28700).
Step 9: Thiamin monophosphate => Thiamin diphosphate. ATP + Thiamin monophosphate <=> ADP + Thiamin diphosphate (R00617, EC 2.7.4.16). Catalysed by thiamine-monophosphate kinase: FJK98_07200.

Ubiquinone biosynthesis, prokaryotes, chorismate (+ polyprenyl-PP) => ubiquinol (module M00117, partly present)
Step 1: Chorismate <=> 4-Hydroxybenzoate. Reaction R01302. No gene is listed for this step.
Step 2: 4-Hydroxybenzoate + all-trans-Polyprenyl diphosphate => 4-Hydroxy-3-polyprenylbenzoate. all-trans-Polyprenyl diphosphate + 4-Hydroxybenzoate <=> 4-Hydroxy-3-polyprenylbenzoate + Diphosphate (R05000, EC 2.5.1.39). Catalysed by 4-hydroxybenzoate polyprenyltransferase: FJK98_01655.
Step 3: 4-Hydroxy-3-polyprenylbenzoate => 2-Polyprenylphenol. 2-Polyprenylphenol + CO2 <=> 4-Hydroxy-3-polyprenylbenzoate (R04985, EC 4.1.1.98). Catalysed by 4-hydroxy-3-polyprenylbenzoate decarboxylase: FJK98_01650; flavin prenyltransferase: FJK98_01665.
Step 4: 2-Polyprenylphenol => 2-Polyprenyl-6-hydroxyphenol. Reaction R08768. No gene is listed for this step.
Step 5: 2-Polyprenyl-6-hydroxyphenol => 2-Polyprenyl-6-methoxyphenol. 2-Polyprenyl-6-hydroxyphenol + S-Adenosyl-L-methionine <=> 2-Polyprenyl-6-methoxyphenol + S-Adenosyl-L-homocysteine (R08769, EC 2.1.1.222). Catalysed by 2-polyprenyl-6-hydroxyphenyl methylase / 3-demethylubiquinone-9 3-methyltransferase: FJK98_30345.
Step 6: 2-Polyprenyl-6-methoxyphenol => 2-Methoxy-6-all-trans-polyprenyl-1,4-benzoquinol. Reaction R12658. No gene is listed for this step.
Step 7: 2-Methoxy-6-all-trans-polyprenyl-1,4-benzoquinol => 5-Methoxy-2-methyl-3-(all-trans-polyprenyl)benzene-1,4-diol. S-Adenosyl-L-methionine + 2-Methoxy-6-all-trans-polyprenyl-1,4-benzoquinol <=> S-Adenosyl-L-homocysteine + 5-Methoxy-2-methyl-3-(all-trans-polyprenyl)benzene-1,4-diol (R09737, EC 2.1.1.201). Catalysed by demethylmenaquinone methyltransferase / 2-methoxy-6-polyprenyl-1,4-benzoquinol methylase: FJK98_01835.
Step 8: 5-Methoxy-2-methyl-3-(all-trans-polyprenyl)benzene-1,4-diol => 3-Demethylubiquinol. Reaction R12067. No gene is listed for this step.
Step 9: 3-Demethylubiquinol => Ubiquinol. S-Adenosyl-L-methionine + 3-Demethylubiquinol <=> S-Adenosyl-L-homocysteine + Ubiquinol (R12657, EC 2.1.1.64). Catalysed by 2-polyprenyl-6-hydroxyphenyl methylase / 3-demethylubiquinone-9 3-methyltransferase: FJK98_30345.

NAD biosynthesis, tryptophan => quinolinate => NAD (module M00912, partly present)
Step 1: L-Tryptophan => L-Formylkynurenine. L-Tryptophan + Oxygen <=> L-Formylkynurenine (R00678, EC 1.13.11.11). Catalysed by tryptophan 2,3-dioxygenase: FJK98_18625, FJK98_26160.
Step 2: L-Formylkynurenine => L-Kynurenine. Reaction R01959. No gene is listed for this step.
Step 3: L-Kynurenine => 3-Hydroxy-L-kynurenine. Reaction R01960. No gene is listed for this step.
Step 4: 3-Hydroxy-L-kynurenine => 3-Hydroxyanthranilate. 3-Hydroxy-L-kynurenine + H2O <=> 3-Hydroxyanthranilate + L-Alanine (R02668, EC 3.7.1.3). Catalysed by kynureninase: kynU (FJK98_18195), FJK98_18635.
Step 5: 3-Hydroxyanthranilate => 2-Amino-3-carboxymuconate semialdehyde. Reaction R02665. No gene is listed for this step.
Step 6: 2-Amino-3-carboxymuconate semialdehyde => Quinolinate. Quinolinate + H2O <=> 2-Amino-3-carboxymuconate semialdehyde (R04293). Non-enzymatic.
Step 7: Quinolinate => Nicotinate D-ribonucleotide. Reaction R03348 (nadC), as in step 3 of module M00115.
Step 8: Nicotinate D-ribonucleotide => Deamino-NAD+. Reaction R03005 (FJK98_25785), as in step 4 of module M00115.
Step 9: Deamino-NAD+ => NAD+. Reaction R00257 (FJK98_24535), as in step 5 of module M00115.

F420 biosynthesis, archaea (module M00378, partly present)
Step 1: 5-Amino-6-(1-D-ribitylamino)uracil => 5-Amino-5-(4-hydroxybenzyl)-6-(D-ribitylimino)-5,6-dihydrouracil. Reaction R12161. No gene is listed for this step.
Step 2: 5-Amino-5-(4-hydroxybenzyl)-6-(D-ribitylimino)-5,6-dihydrouracil => 7,8-Didemethyl-8-hydroxy-5-deazariboflavin. Reaction R12162. No gene is listed for this step.
Step 3: New starting compound: (2S)-2-Phospholactate => (2S)-Lactyl-2-diphospho-5'-guanosine. (2S)-2-Phospholactate + GTP <=> (2S)-Lactyl-2-diphospho-5'-guanosine + Diphosphate (R09397, EC 2.7.7.68). Catalysed by 2-phospho-L-lactate/phosphoenolpyruvate guanylyltransferase: cofC (FJK98_07045).
Step 4: (2S)-Lactyl-2-diphospho-5'-guanosine + 7,8-Didemethyl-8-hydroxy-5-deazariboflavin => Coenzyme F420-0. 7,8-Didemethyl-8-hydroxy-5-deazariboflavin + (2S)-Lactyl-2-diphospho-5'-guanosine <=> Coenzyme F420-0 + GMP (R09398, EC 2.7.8.28). Catalysed by LPPG:FO 2-phospho-L-lactate transferase: FJK98_05050.
Step 5: Coenzyme F420-0 => Coenzyme F420-1. Coenzyme F420-0 + GTP + L-Glutamate <=> Coenzyme F420-1 + GDP + Orthophosphate (R09399, EC 6.3.2.31). Catalysed by coenzyme F420-0:L-glutamate ligase / coenzyme F420-1:gamma-L-glutamate ligase: FJK98_05045.
Step 6: Coenzyme F420-1 => Coenzyme F420. Coenzyme F420-1 + GTP + L-Glutamate <=> Coenzyme F420 + GDP + Orthophosphate (R09400, EC 6.3.2.34). Catalysed by coenzyme F420-0:L-glutamate ligase / coenzyme F420-1:gamma-L-glutamate ligase: FJK98_05045.

Molybdenum cofactor biosynthesis, GTP => molybdenum cofactor (module M00880, partly present)
Step 1: GTP => (8S)-3',8-Cyclo-7,8-dihydroguanosine 5'-triphosphate. GTP + S-Adenosyl-L-methionine + Reduced acceptor <=> (8S)-3',8-Cyclo-7,8-dihydroguanosine 5'-triphosphate + 5'-Deoxyadenosine + L-Methionine + Acceptor (R09394, EC 4.1.99.22). Catalysed by GTP 3',8-cyclase: moaA (FJK98_32685).
Step 2: (8S)-3',8-Cyclo-7,8-dihydroguanosine 5'-triphosphate => Precursor Z. (8S)-3',8-Cyclo-7,8-dihydroguanosine 5'-triphosphate + H2O <=> Precursor Z + Diphosphate (R11372, EC 4.6.1.17). Catalysed by cyclic pyranopterin monophosphate synthase: moaC (FJK98_32760).
Step 3: Precursor Z => Molybdopterin. Precursor Z + 2 Thiocarboxy-[sulfur-carrier protein] <=> Molybdopterin + 2 Sulfur-carrier protein (R09395, EC 2.8.1.12). Catalysed by molybdopterin synthase catalytic subunit: FJK98_32745.
Step 4: Molybdopterin => Adenylated molybdopterin. Reaction R09726. No gene is listed for this step.
Step 5: Adenylated molybdopterin => Molybdoenzyme molybdenum cofactor. Adenylated molybdopterin + Molybdate <=> Molybdoenzyme molybdenum cofactor + AMP + H2O (R09735, EC 2.10.1.1). Catalysed by molybdopterin molybdotransferase: FJK98_03770, FJK98_32750.

C1-unit interconversion, prokaryotes (module M00140, partly present)
Step 1: Tetrahydrofolate => 5,10-Methylenetetrahydrofolate. 5,10-Methylenetetrahydrofolate + Glycine + H2O <=> Tetrahydrofolate + L-Serine (R00945, EC 2.1.2.1). Catalysed by glycine hydroxymethyltransferase: FJK98_16520.
Step 2: 5,10-Methylenetetrahydrofolate <=> 5,10-Methenyltetrahydrofolate. 5,10-Methylenetetrahydrofolate + NADP+ <=> 5,10-Methenyltetrahydrofolate + NADPH (R01220, EC 1.5.1.5). Catalysed by methylenetetrahydrofolate dehydrogenase (NADP+) / methenyltetrahydrofolate cyclohydrolase: FJK98_17665, FJK98_28205.
Step 3: 5,10-Methenyltetrahydrofolate <=> 10-Formyltetrahydrofolate. 5,10-Methenyltetrahydrofolate + H2O <=> 10-Formyltetrahydrofolate + H+ (R01655, EC 3.5.4.9). Catalysed by methylenetetrahydrofolate dehydrogenase (NADP+) / methenyltetrahydrofolate cyclohydrolase: FJK98_17665, FJK98_28205.
Step 4: 10-Formyltetrahydrofolate => Tetrahydrofolate. Reaction R00943. No gene is listed for this step.

Further reactions
* Chorismate <=> Isochorismate (R01717, EC 5.4.4.2). Catalysed by menaquinone-specific isochorismate synthase: FJK98_12870.
* 1,4-Dihydroxy-2-naphthoyl-CoA => 1,4-Dihydroxy-2-naphthoate. 1,4-Dihydroxy-2-naphthoyl-CoA + H2O <=> 1,4-Dihydroxy-2-naphthoate + CoA (R07262, EC 3.1.2.28). Catalysed by 1,4-dihydroxy-2-naphthoyl-CoA hydrolase: FJK98_11295.
* Malonyl-[acp] methyl ester => 3-Ketoglutaryl-[acp] methyl ester. Malonyl-[acp] methyl ester + Malonyl-[acyl-carrier protein] <=> 3-Ketoglutaryl-[acp] methyl ester + CO2 + Acyl-carrier protein (R10115, EC 2.3.1.179). Catalysed by 3-oxoacyl-[acyl-carrier-protein] synthase II: FJK98_09255, fabF (FJK98_15145), FJK98_15155, FJK98_16420, FJK98_16435, fabF (FJK98_24955).
* 3-Ketoglutaryl-[acp] methyl ester => 3-Hydroxyglutaryl-[acp] methyl ester. 3-Ketoglutaryl-[acp] methyl ester + NADPH + H+ <=> 3-Hydroxyglutaryl-[acp] methyl ester + NADP+ (R10116, EC 1.1.1.100). Catalysed by 3-oxoacyl-[acyl-carrier protein] reductase: FJK98_00925, FJK98_03650, FJK98_03795, FJK98_09715, FJK98_17170, FJK98_21405, FJK98_22915, FJK98_23235, FJK98_27090.
* Glutaryl-[acp] methyl ester => 3-Ketopimeloyl-[acp] methyl ester. Glutaryl-[acp] methyl ester + Malonyl-[acyl-carrier protein] <=> 3-Ketopimeloyl-[acp] methyl ester + CO2 + Acyl-carrier protein (R10119, EC 2.3.1.179). Catalysed by 3-oxoacyl-[acyl-carrier-protein] synthase II: FJK98_09255, fabF, FJK98_15155, FJK98_16420, FJK98_16435.
* 3-Ketopimeloyl-[acp] methyl ester => 3-Hydroxypimeloyl-[acp] methyl ester. 3-Ketopimeloyl-[acp] methyl ester + NADPH + H+ <=> 3-Hydroxypimeloyl-[acp] methyl ester + NADP+ (R10120, EC 1.1.1.100). Catalysed by 3-oxoacyl-[acyl-carrier protein] reductase: FJK98_00925, FJK98_03650, FJK98_03795, FJK98_09715, FJK98_17170, FJK98_21405, FJK98_22915, FJK98_23235, FJK98_27090.
* Demethylmenaquinol => Menaquinol. Demethylmenaquinol + S-Adenosyl-L-methionine <=> Menaquinol + S-Adenosyl-L-homocysteine (R09736, EC 2.1.1.163). Catalysed by demethylmenaquinone methyltransferase / 2-methoxy-6-polyprenyl-1,4-benzoquinol methylase: FJK98_01835.
* D-Fructose 6-phosphate => D-Mannose 6-phosphate. D-Mannose 6-phosphate <=> D-Fructose 6-phosphate (R00772, EC 5.3.1.8). Catalysed by mannose-6-phosphate isomerase: manA (FJK98_05205).
* 7,8-Dihydroneopterin => 6-(Hydroxymethyl)-7,8-dihydropterin. 7,8-Dihydroneopterin <=> Glycolaldehyde + 6-(Hydroxymethyl)-7,8-dihydropterin (R03504, EC 4.1.2.25). Catalysed by 7,8-dihydroneopterin aldolase/epimerase/oxygenase: folB (FJK98_30510).
* 6-(Hydroxymethyl)-7,8-dihydropterin => Dihydropteroate. 6-(Hydroxymethyl)-7,8-dihydropterin + 4-Aminobenzoate <=> Dihydropteroate + H2O (R03066, EC 2.5.1.15). Catalysed by dihydropteroate synthase: folP (FJK98_03540), folP (FJK98_30515).
* 6-Hydroxymethyl-7,8-dihydropterin diphosphate => Dihydropteroate. 6-Hydroxymethyl-7,8-dihydropterin diphosphate + 4-Aminobenzoate <=> Diphosphate + Dihydropteroate (R03067, EC 2.5.1.15). Catalysed by dihydropteroate synthase: folP.
* Dihydropteroate => Dihydrofolate. ATP + Dihydropteroate + L-Glutamate <=> ADP + Orthophosphate + Dihydrofolate (R02237, EC 6.3.2.12, 6.3.2.17). Catalysed by dihydrofolate synthase / folylpolyglutamate synthase: FJK98_25925.
* D-Glucose 1-phosphate => UDP-glucose. UTP + D-Glucose 1-phosphate <=> Diphosphate + UDP-glucose (R00289, EC 2.7.7.9). Catalysed by UTP--glucose-1-phosphate uridylyltransferase: FJK98_03765.
* UDP-glucose => UDP-glucuronate. UDP-glucose + H2O + 2 NAD+ <=> UDP-glucuronate + 2 NADH + 2 H+ (R00286, EC 1.1.1.22). Catalysed by UDPglucose 6-dehydrogenase: FJK98_04990.
* L-Gulonate => L-Gulono-1,4-lactone. L-Gulono-1,4-lactone + H2O <=> L-Gulonate (R02933, EC 3.1.1.17). Catalysed by gluconolactonase: FJK98_31340.
* 2-Oxo-3-hydroxy-4-phosphobutanoate <=> O-Phospho-4-hydroxy-L-threonine. O-Phospho-4-hydroxy-L-threonine + 2-Oxoglutarate <=> 2-Oxo-3-hydroxy-4-phosphobutanoate + L-Glutamate (R05085, EC 2.6.1.52). Catalysed by phosphoserine aminotransferase: FJK98_02835.
* Pyridoxine phosphate => Pyridoxal phosphate. Pyridoxine phosphate + Oxygen <=> Hydrogen peroxide + Pyridoxal phosphate (R00278, EC 1.4.3.5). Catalysed by pyridoxamine 5'-phosphate oxidase: pdxH (FJK98_02845).
* (2R)-O-Phospho-3-sulfolactate => (2R)-3-Sulfolactate. (2R)-O-Phospho-3-sulfolactate + H2O <=> (2R)-3-Sulfolactate + Orthophosphate (R05789, EC 3.1.3.71). Catalysed by 2-phosphosulfolactate phosphatase: FJK98_00975.
* 3-Aminopropanal => beta-Alanine. 3-Aminopropanal + NAD+ + H2O <=> beta-Alanine + NADH + H+ (R00904, EC 1.2.1.3). Catalysed by aldehyde dehydrogenase (NAD+): FJK98_04315.
* 8-Amino-7-(carboxyamino)nonanoate => Dethiobiotin. 8-Amino-7-(carboxyamino)nonanoate + ATP <=> Dethiobiotin + ADP + Orthophosphate (R12934, EC 6.3.3.3). Catalysed by dethiobiotin synthetase: bioD.
* L-Glutamate => gamma-L-Glutamyl-L-cysteine. ATP + L-Glutamate + L-Cysteine <=> ADP + Orthophosphate + gamma-L-Glutamyl-L-cysteine (R00894, EC 6.3.2.2). Catalysed by glutamate---cysteine ligase: egtA (FJK98_16735).
* D-Ribose 5-phosphate + D-Glyceraldehyde 3-phosphate + L-Glutamine => Pyridoxal phosphate. D-Ribose 5-phosphate + D-Glyceraldehyde 3-phosphate + L-Glutamine <=> Pyridoxal phosphate + L-Glutamate + 3 H2O + Orthophosphate (R10089, EC 4.3.3.6). Catalysed by pyridoxal 5'-phosphate synthase pdxS subunit: pdxS (FJK98_10605); pyridoxal 5'-phosphate synthase pdxT subunit: pdxT (FJK98_10610).
* 7,8-Dihydroneopterin 3'-triphosphate => 7,8-Dihydroneopterin. 7,8-Dihydroneopterin 3'-triphosphate + 3 H2O <=> 7,8-Dihydroneopterin + 3 Orthophosphate (R04620, EC 3.1.3.1). Catalysed by alkaline phosphatase D: FJK98_17435, FJK98_24860.
* Chorismate => 4-Amino-4-deoxychorismate. Chorismate + L-Glutamine <=> 4-Amino-4-deoxychorismate + L-Glutamate (R01716, EC 2.6.1.85). Catalysed by para-aminobenzoate synthetase component II: FJK98_00405; para-aminobenzoate synthetase component I: FJK98_17625; para-aminobenzoate synthetase: pabB (FJK98_14140).
* 4-Amino-4-deoxychorismate => 4-Aminobenzoate. 4-Amino-4-deoxychorismate <=> 4-Aminobenzoate + Pyruvate (R05553, EC 4.1.3.38). Catalysed by 4-amino-4-deoxychorismate lyase: FJK98_29690.
* Phylloquinone => Phylloquinol. Phylloquinone + NADH + H+ <=> Phylloquinol + NAD+ (R03816, EC 1.6.5.2). Catalysed by NAD(P)H dehydrogenase (quinone): FJK98_03300; NAD(P)H dehydrogenase (quinone): wrbA (FJK98_22470), wrbA (FJK98_31465); NAD(P)H dehydrogenase (quinone): FJK98_17765, FJK98_17785, FJK98_18815.
* Heme => Heme O. Heme + H2O + trans,trans-Farnesyl diphosphate <=> Heme O + Diphosphate (R07411, EC 2.5.1.141). Catalysed by heme o synthase: FJK98_23025.
* Heme O => Heme A. Heme O + H2O + 2 Acceptor <=> Heme A + 2 Reduced acceptor (R07412, EC 1.17.99.9). Catalysed by heme a synthase: FJK98_23010.
* GTP => 7,8-Dihydroneopterin 3'-triphosphate. GTP + H2O <=> 7,8-Dihydroneopterin 3'-triphosphate + Formate (R00424, EC 3.5.4.16). Catalysed by GTP cyclohydrolase IA: folE (FJK98_06360), folE (FJK98_12245), folE (FJK98_30570).
* 7,8-Dihydroneopterin 3'-triphosphate => 6-Pyruvoyltetrahydropterin. 7,8-Dihydroneopterin 3'-triphosphate <=> 6-Pyruvoyltetrahydropterin + Triphosphate (R04286, EC 4.2.3.12). Catalysed by 6-pyruvoyltetrahydropterin/6-carboxytetrahydropterin synthase: FJK98_06350, FJK98_12235.
* 4-Methyl-5-(2-phosphooxyethyl)thiazole + 4-Amino-5-hydroxymethyl-2-methylpyrimidine diphosphate => Thiamin monophosphate. 4-Amino-5-hydroxymethyl-2-methylpyrimidine diphosphate + 4-Methyl-5-(2-phosphooxyethyl)thiazole <=> Diphosphate + Thiamin monophosphate (R03223, EC 2.5.1.3). Catalysed by thiamine-phosphate pyrophosphorylase: FJK98_28680, thiE.
* Menaquinone => Menaquinol. Menaquinone + H+ + NADH <=> Menaquinol + NAD+ (R02964, EC 1.6.5.2). Catalysed by NAD(P)H dehydrogenase (quinone): FJK98_03300; NAD(P)H dehydrogenase (quinone): wrbA; NAD(P)H dehydrogenase (quinone): FJK98_17765, FJK98_17785, FJK98_18815.
* NAD+ => NADP+. ATP + NAD+ <=> ADP + NADP+ (R00104, EC 2.7.1.23). Catalysed by NAD+ kinase: FJK98_11350.
* Tetrahydrofolate <=> THF-L-glutamate. ATP + Tetrahydrofolate + L-Glutamate <=> ADP + Orthophosphate + THF-L-glutamate (R00942, EC 6.3.2.17). Catalysed by dihydrofolate synthase / folylpolyglutamate synthase: FJK98_25925.
* 4-Amino-5-hydroxymethyl-2-methylpyrimidine => 4-Amino-2-methyl-5-(phosphooxymethyl)pyrimidine. ATP + 4-Amino-5-hydroxymethyl-2-methylpyrimidine <=> ADP + 4-Amino-2-methyl-5-(phosphooxymethyl)pyrimidine (R03471, EC 2.7.1.49). Catalysed by hydroxymethylpyrimidine/phosphomethylpyrimidine kinase: thiD.
* Enzyme N6-(dihydrolipoyl)lysine <=> Enzyme N6-(lipoyl)lysine. Enzyme N6-(dihydrolipoyl)lysine + NAD+ <=> Enzyme N6-(lipoyl)lysine + NADH + H+ (R07618, EC 1.8.1.4). Catalysed by dihydrolipoyl dehydrogenase: lpdA (FJK98_24375).
* Pyridoxal <=> Pyridoxal phosphate. ATP + Pyridoxal <=> ADP + Pyridoxal phosphate (R00174, EC 2.7.1.35). Catalysed by pyridoxine kinase: pdxY (FJK98_19260).
* L-Methionine => S-Adenosyl-L-methionine. Orthophosphate + Diphosphate + S-Adenosyl-L-methionine <=> ATP + L-Methionine + H2O (R00177, EC 2.5.1.6). Catalysed by S-adenosylmethionine synthetase: FJK98_10990.
* Nicotinamide => Nicotinate. Nicotinamide + H2O <=> Nicotinate + Ammonia (R01268, EC 3.5.1.19). Catalysed by nicotinamidase/pyrazinamidase: FJK98_05865.
* Nicotinate => Nicotinate D-ribonucleotide. Nicotinate D-ribonucleotide + Diphosphate + ADP + Orthophosphate <=> Nicotinate + 5-Phospho-alpha-D-ribose 1-diphosphate + ATP + H2O + H+ (R01724, EC 6.3.4.21). Catalysed by nicotinate phosphoribosyltransferase: FJK98_05870.
* Cob(I)alamin => Cobamide coenzyme. ATP + Cob(I)alamin <=> Triphosphate + Cobamide coenzyme (R01492, EC 2.5.1.17). Catalysed by cob(I)alamin adenosyltransferase: FJK98_26860; cob(I)alamin adenosyltransferase: cobO.
* Pyridoxine <=> Pyridoxine phosphate. ATP + Pyridoxine <=> ADP + Pyridoxine phosphate (R01909, EC 2.7.1.35). Catalysed by pyridoxine kinase: pdxY.
* 3-(4-Hydroxyphenyl)pyruvate => Homogentisate. 3-(4-Hydroxyphenyl)pyruvate + Oxygen <=> Homogentisate + CO2 (R02521, EC 1.13.11.27). Catalysed by 4-hydroxyphenylpyruvate dioxygenase: hppD (FJK98_30250).
* L-Cysteine => [Enzyme]-S-sulfanylcysteine. [Enzyme]-cysteine + L-Cysteine <=> [Enzyme]-S-sulfanylcysteine + L-Alanine (R07460, EC 2.8.1.7). Catalysed by cysteine desulfurase: FJK98_06725, FJK98_24265.
* Reduced FMN => Dimethylbenzimidazole. Reduced FMN + Oxygen <=> Dimethylbenzimidazole + D-Erythrose 4-phosphate + H2O (R09083, EC 1.13.11.79). Catalysed by 5,6-dimethylbenzimidazole synthase: bluB (FJK98_13025).
* THF-polyglutamate <=> THF-polyglutamate. ATP + THF-polyglutamate(n) + L-Glutamate <=> ADP + Orthophosphate + THF-polyglutamate(n+1) (R04241, EC 6.3.2.17). Catalysed by dihydrofolate synthase / folylpolyglutamate synthase: FJK98_25925.

Other genes on the map
* folK (FJK98_30505): 2-amino-4-hydroxy-6-hydroxymethyldihydropteridine diphosphokinase [K00950; EC 2.7.6.3]

Modules complete in this genome
* Riboflavin biosynthesis, plants and bacteria, GTP => riboflavin/FMN/FAD (M00125)
* Adenine ribonucleotide biosynthesis, IMP => ADP,ATP (M00049)
* Pyrimidine ribonucleotide biosynthesis, UMP => UDP/UTP,CDP/CTP (M00052)
* NAD biosynthesis, aspartate => quinolinate => NAD (M00115)
* Pantothenate biosynthesis, valine/L-aspartate => pantothenate (M00119)
* Coenzyme A biosynthesis, pantothenate => CoA (M00120)
* Heme biosynthesis, plants and bacteria, glutamate => heme (M00121)
* Biotin biosynthesis, pimeloyl-ACP/CoA => biotin (M00123)
* Siroheme biosynthesis, glutamyl-tRNA => siroheme (M00846)
* Lipoic acid biosynthesis, plants and bacteria, octanoyl-ACP => dihydrolipoyl-E2/H (M00881)
* Heme biosynthesis, bacteria, glutamyl-tRNA => coproporphyrin III => heme (M00926)
* Pyridoxal phosphate biosynthesis, R5P + glyceraldehyde-3P + glutamine => pyridoxal-P (M00916)
* Menaquinone biosynthesis, futalosine pathway (M00930)
